filtered-Reactions.tbl (DriesClose/Validation-PaRMMoSaHN): salinosporamide A biosynthesis
Organism: an organism or community that the file does not name
11 reactions and 2 genes.

- Phosphate + Adenosine <=> Adenine + Ribose 1-phosphate in the cytosol. Adenosine:phosphate alpha-D-ribosyltransferase (EC 2.4.2.1), encoded by KDHFCO_08290.
- Phosphate + Deoxyadenosine <=> Adenine + deoxyribose-1-phosphate in the cytosol. Deoxyadenosine:orthophosphate ribosyltransferase (EC 2.4.2.1), encoded by KDHFCO_08290.
- Phosphate + Deoxyguanosine <=> Guanine + deoxyribose-1-phosphate in the cytosol. Deoxyguanosine:orthophosphate ribosyltransferase (EC 2.4.2.2, 2.4.2.4), encoded by KDHFCO_05560 or KDHFCO_08290.
- Phosphate + Guanosine <=> Ribose 1-phosphate + Guanine in the cytosol. guanosine:phosphate alpha-D-ribosyltransferase (EC 2.4.2.1), encoded by KDHFCO_08290.
- Phosphate + Inosine <=> Ribose 1-phosphate + HYXN in the cytosol. inosine:phosphate alpha-D-ribosyltransferase (EC 2.4.2.1), encoded by KDHFCO_08290.
- Phosphate + Deoxyinosine <=> HYXN + deoxyribose-1-phosphate in the cytosol. Deoxyinosine:orthophosphate ribosyltransferase (EC 2.4.2.2, 2.4.2.4), encoded by KDHFCO_05560 or KDHFCO_08290.
- Phosphate + Deoxyuridine <=> Uracil + deoxyribose-1-phosphate in the cytosol. deoxyuridine:orthophosphate 2-deoxy-D-ribosyltransferase (EC 2.4.2.2, 2.4.2.4), encoded by KDHFCO_05560 or KDHFCO_08290.
- Phosphate + Nebularine <=> Ribose 1-phosphate + Purine in the cytosol. purine-nucleoside:phosphate ribosyltransferase (EC 2.4.2.1), encoded by KDHFCO_08290.
- Phosphate + N-Ribosylnicotinamide => H+ + Ribose 1-phosphate + Nicotinamide in the cytosol. N-Ribosylnicotinamide:orthophosphate ribosyltransferase (EC 2.4.2.1), encoded by KDHFCO_08290.
- Phosphate + Nicotinate D-ribonucleoside => H+ + Ribose 1-phosphate + Niacin in the cytosol. Nicotinate D-ribonucleoside:orthophosphate ribosyltransferase (EC 2.4.2.1), encoded by KDHFCO_08290.
- Phosphate + Xanthosine => Ribose 1-phosphate + XAN in the cytosol. Xanthosine:orthophosphate ribosyltransferase (EC 2.4.2.1), encoded by KDHFCO_08290.

Genes: KDHFCO_08290, KDHFCO_05560